De Novo Triacylglycerol Biosynthesis TG(22:1(13Z)/18:1(9Z)/22:5(4Z,7Z,10Z,13Z,16Z)) (SMP0023546, PW024421)

Organism: Homo sapiens
Category: Metabolic

Reactions and transport
1. NADH + Dihydroxyacetone phosphate + Hydrogen Ion => NAD + Glycerol 3-phosphate; catalysed by Glycerol-3-phosphate dehydrogenase [NAD(+)], cytoplasmic (GPD1)
2. Glycerol 3-phosphate + Erucoyl-CoA => Coenzyme A + LPA(22:1(13Z)/0:0); catalysed by Glycerol-3-phosphate acyltransferase 1, mitochondrial (GPAM)
3. LPA(22:1(13Z)/0:0) + Oleoyl-CoA => Coenzyme A + PA(22:1(13Z)/18:1(9Z)); catalysed by 1-acyl-sn-glycerol-3-phosphate acyltransferase alpha (AGPAT1)
4. Water + PA(22:1(13Z)/18:1(9Z)) => DG(22:1(13Z)/18:1(9Z)/0:0) + Phosphate; catalysed by Phosphatidate phosphatase LPIN1 (LPIN1)
5. DG(22:1(13Z)/18:1(9Z)/0:0) + Osbondoyl-CoA => Coenzyme A + TG(22:1(13Z)/18:1(9Z)/22:5(4Z,7Z,10Z,13Z,16Z)); catalysed by Diacylglycerol O-acyltransferase 1 (DGAT1)

Linked pathways
Glycolysis via Dihydroxyacetone phosphate

Proteins
Glycerol-3-phosphate acyltransferase 1, mitochondrial (GPAM, Q9HCL2); Glycerol-3-phosphate dehydrogenase [NAD(+)], cytoplasmic (GPD1, P21695); 1-acyl-sn-glycerol-3-phosphate acyltransferase alpha (AGPAT1, Q99943); Diacylglycerol O-acyltransferase 1 (DGAT1, O75907); Phosphatidate phosphatase LPIN1 (LPIN1, Q14693)

Metabolites
Coenzyme A; DG(22:1(13Z)/18:1(9Z)/0:0); Dihydroxyacetone phosphate; Erucoyl-CoA; Glycerol 3-phosphate; Hydrogen Ion; LPA(22:1(13Z)/0:0); NAD; NADH; Oleoyl-CoA; Osbondoyl-CoA; PA(22:1(13Z)/18:1(9Z)); Phosphate; TG(22:1(13Z)/18:1(9Z)/22:5(4Z,7Z,10Z,13Z,16Z)); Water

Description
A triglyceride (TG, triacylglycerol, TAG, or triacylglyceride) is an ester derived from glycerol and three fatty acids. Triglycerides are the main constituents of body fat in humans and other animals, as well as vegetable fat. They are also present in the blood to enable the bidirectional transference of adipose fat and blood glucose from the liver, and are a major component of human skin oils. (Wikipedia) De novo biosynthesis of triglycerides is also known as the phosphatidic acid pathway, and it is mainly associated with the liver and adipose tissue. All membrane-localized enzymes are coloured dark green in the image. First, dihydroxyacetone phosphate (or glycerone phosphate) from glycolysis is used by the cytosolic enzyme glycerol-3-phosphate dehydrogenase [NAD(+)] to synthesize sn-glycerol 3-phosphate. Second, the mitochondrial outer membrane enzyme glycerol-3-phosphate acyltransferase esterifies an acyl-group to the sn-1 position of sn-glycerol 3-phosphate to form 1-acyl-sn-glycerol 3-phosphate (lysophosphatidic acid or LPA). The next three steps are localized to the endoplasmic reticulum membrane. The enzyme 1-acyl-sn-glycerol-3-phosphate acyltransferase converts LPA into phosphatidic acid (1,2-diacyl-sn-glycerol 3-phosphate) by esterifying an acyl-group to the sn-2 position of the glycerol backbone. Next, magnesium-dependent phosphatidate phosphatase catalyzes the conversion of phosphatidic acid into diacylglycerol. Last, the enzyme diacylglycerol O-acyltransferase synthesizes triacylglycerol from diacylglycerol and a fatty acyl-CoA.

References
PMID 18238778, PMID 21873652, PMID 16214399, PMID 8944226, PMID 24549054, PMID 7772607, PMID 14702039, PMID 17974005